Pathway: Pyrimidine metabolism - Enterococcus faecium DO
KEGG pathway efu00240
Organism: Enterococcus faecium DO (Prokaryotes > Bacteria > Bacilli > Enterococcus)
Derived from the reference map by orthology, which does not show that the pathway is active here.
Class: Metabolism > Nucleotide metabolism

Pyrimidine deoxyribonucleotide biosynthesis, UDP => dTTP (module M00938, complete in this genome):
1) UDP => dUDP. dUDP + Thioredoxin disulfide + H2O <=> Thioredoxin + UDP (R02018, EC 1.17.4.1). Catalysed by ribonucleoside-diphosphate reductase alpha chain: nrdE (HMPREF0351_12378); ribonucleoside-diphosphate reductase beta chain: nrdF (HMPREF0351_12379).
2) dUDP <=> dUTP. ATP + dUDP <=> ADP + dUTP (R02331, EC 2.7.4.6). Catalysed by nucleoside-diphosphate kinase: ndk (HMPREF0351_10641).
3) dUTP => dUMP. dUTP + H2O <=> dUMP + Diphosphate (R02100, EC 3.6.1.23). Catalysed by dUTP diphosphatase: dut (HMPREF0351_12607).
4) dUMP => dTMP. dUMP + 5,10-Methylenetetrahydrofolate <=> Dihydrofolate + dTMP (R02101, EC 2.1.1.45). Catalysed by thymidylate synthase: thyB (HMPREF0351_11122).
5) dTMP => dTDP. ATP + dTMP <=> ADP + dTDP (R02094, EC 2.7.4.9). Catalysed by dTMP kinase: tmk (HMPREF0351_10739).
6) dTDP <=> dTTP. ATP + dTDP <=> ADP + dTTP (R02093, EC 2.7.4.6). Catalysed by nucleoside-diphosphate kinase: ndk.

Pyrimidine ribonucleotide biosynthesis, UMP => UDP/UTP,CDP/CTP (module M00052, complete in this genome):
1) UMP <=> UDP. ATP + UMP <=> ADP + UDP (R00158, EC 2.7.4.22). Catalysed by uridylate kinase: pyrH (HMPREF0351_11684).
2) UDP <=> UTP. ATP + UDP <=> ADP + UTP (R00156, EC 2.7.4.6). Catalysed by nucleoside-diphosphate kinase: ndk.
3) UTP => CTP. ATP + UTP + Ammonia <=> ADP + Orthophosphate + CTP (R00571, EC 6.3.4.2). Catalysed by CTP synthase: pyrG (HMPREF0351_10719). Alternatively: ATP + UTP + L-Glutamine + H2O <=> ADP + Orthophosphate + CTP + L-Glutamate (R00573, EC 6.3.4.2). Catalysed by CTP synthase: pyrG.
4) CTP <=> CDP. ATP + CDP <=> ADP + CTP (R00570, EC 2.7.4.6). Catalysed by nucleoside-diphosphate kinase: ndk.

Deoxyribonucleotide biosynthesis, ADP/GDP/CDP/UDP => dATP/dGTP/dCTP/dUTP (module M00053, complete in this genome):
1) ADP => dADP. dADP + Thioredoxin disulfide + H2O <=> Thioredoxin + ADP (R02017, EC 1.17.4.1). Catalysed by ribonucleoside-diphosphate reductase alpha chain: nrdE; ribonucleoside-diphosphate reductase beta chain: nrdF.
2) dADP => dATP. ATP + dADP <=> ADP + dATP (R01137, EC 2.7.4.6). Catalysed by nucleoside-diphosphate kinase: ndk.
3) New starting compound: GDP => dGDP. dGDP + Thioredoxin disulfide + H2O <=> GDP + Thioredoxin (R02019, EC 1.17.4.1). Catalysed by ribonucleoside-diphosphate reductase alpha chain: nrdE; ribonucleoside-diphosphate reductase beta chain: nrdF.
4) dGDP => dGTP. ATP + dGDP <=> ADP + dGTP (R01857, EC 2.7.4.6). Catalysed by nucleoside-diphosphate kinase: ndk.
5) New starting compound: CDP => dCDP. dCDP + Thioredoxin disulfide + H2O <=> Thioredoxin + CDP (R02024, EC 1.17.4.1). Catalysed by ribonucleoside-diphosphate reductase alpha chain: nrdE; ribonucleoside-diphosphate reductase beta chain: nrdF.
6) dCDP <=> dCTP. ATP + dCDP <=> ADP + dCTP (R02326, EC 2.7.4.6). Catalysed by nucleoside-diphosphate kinase: ndk.
7) New starting compound: UDP => dUDP. Reaction R02018 (nrdE, nrdF), as in step 1 of module M00938.
8) dUDP <=> dUTP. Reaction R02331 (ndk), as in step 2 of module M00938.

De novo pyrimidine biosynthesis, glutamine (+ PRPP) => UMP (module M00051, partly present):
1) L-Glutamine => Carbamoyl phosphate. 2 ATP + L-Glutamine + HCO3- + H2O <=> 2 ADP + Orthophosphate + L-Glutamate + Carbamoyl phosphate (R00575, EC 6.3.5.5). Catalysed by carbamoyl-phosphate synthase large subunit: carB (HMPREF0351_11353); carbamoyl-phosphate synthase small subunit: carA (HMPREF0351_11352).
2) Carbamoyl phosphate => N-Carbamoyl-L-aspartate. Carbamoyl phosphate + L-Aspartate <=> Orthophosphate + N-Carbamoyl-L-aspartate (R01397, EC 2.1.3.2). Catalysed by aspartate carbamoyltransferase catalytic subunit: pyrB (HMPREF0351_11350).
3) N-Carbamoyl-L-aspartate <=> (S)-Dihydroorotate. (S)-Dihydroorotate + H2O <=> N-Carbamoyl-L-aspartate (R01993, EC 3.5.2.3). Catalysed by dihydroorotase: HMPREF0351_11040, pyrC (HMPREF0351_11351).
4) (S)-Dihydroorotate <=> Orotate. (S)-Dihydroorotate + Fumarate <=> Orotate + Succinate (R01867, EC 1.3.98.1). Catalysed by dihydroorotate dehydrogenase (fumarate): pyrD2 (HMPREF0351_11431). Alternatively: (S)-Dihydroorotate + NAD+ <=> Orotate + H+ + NADH (R01869, EC 1.3.1.14). Catalysed by dihydroorotate dehydrogenase electron transfer subunit: pyrK (HMPREF0351_11354); dihydroorotate dehydrogenase (NAD+) catalytic subunit: pyrD (HMPREF0351_11355).
5) Orotate + 5-Phospho-alpha-D-ribose 1-diphosphate <=> Orotidine 5'-phosphate. Orotidine 5'-phosphate + Diphosphate <=> Orotate + 5-Phospho-alpha-D-ribose 1-diphosphate (R01870, EC 2.4.2.10). Catalysed by orotate phosphoribosyltransferase: pyrE (HMPREF0351_11357).
6) Orotidine 5'-phosphate => UMP. Orotidine 5'-phosphate <=> UMP + CO2 (R00965, EC 4.1.1.23). Catalysed by orotidine-5'-phosphate decarboxylase: pyrF (HMPREF0351_11356).

Further reactions:
  Uracil => UMP. UMP + Diphosphate <=> Uracil + 5-Phospho-alpha-D-ribose 1-diphosphate (R00966, EC 2.4.2.9). Catalysed by uracil phosphoribosyltransferase: upp (HMPREF0351_12286); pyrimidine operon attenuation protein / uracil phosphoribosyltransferase: pyrR (HMPREF0351_11348).
  Uridine => UMP. ATP + Uridine <=> ADP + UMP (R00964, EC 2.7.1.48). Catalysed by uridine kinase: udk (HMPREF0351_10169).
  Uridine => UMP. UTP + Uridine <=> UDP + UMP (R00967). Catalysed by uridine kinase: udk.
  Uridine => UMP. GTP + Uridine <=> GDP + UMP (R00968, EC 2.7.1.48). Catalysed by uridine kinase: udk.
  Uridine => UMP. ITP + Uridine <=> IDP + UMP (R00970). Catalysed by uridine kinase: udk.
  Uridine <=> Uracil. Uridine + Orthophosphate <=> Uracil + alpha-D-Ribose 1-phosphate (R01876, EC 2.4.2.2). Catalysed by pyrimidine-nucleoside phosphorylase: pdp (HMPREF0351_10038).
  Uridine => UMP. dGTP + Uridine <=> dGDP + UMP (R01880). Catalysed by uridine kinase: udk.
  Uridine => UMP. dTTP + Uridine <=> dTDP + UMP (R02097). Catalysed by uridine kinase: udk.
  Uridine => UMP. dCTP + Uridine <=> dCDP + UMP (R02327). Catalysed by uridine kinase: udk.
  Uridine => UMP. dUTP + Uridine <=> dUDP + UMP (R02332). Catalysed by uridine kinase: udk.
  dUMP => dUDP. ATP + dUMP <=> ADP + dUDP (R02098, EC 2.7.4.9). Catalysed by dTMP kinase: tmk.
  Deoxyuridine => dUMP. ATP + Deoxyuridine <=> ADP + dUMP (R02099, EC 2.7.1.21). Catalysed by thymidine kinase: tdk2 (HMPREF0351_12295), tdk (HMPREF0351_10258).
  Deoxyuridine <=> Uracil. Deoxyuridine + Orthophosphate <=> Uracil + 2-Deoxy-D-ribose 1-phosphate (R02484, EC 2.4.2.2). Catalysed by pyrimidine-nucleoside phosphorylase: pdp.
  Thymidine => dTMP. ATP + Thymidine <=> ADP + dTMP (R01567, EC 2.7.1.21). Catalysed by thymidine kinase: tdk2, tdk.
  Thymidine <=> Thymine + 2-Deoxy-D-ribose 1-phosphate. Thymidine + Orthophosphate <=> Thymine + 2-Deoxy-D-ribose 1-phosphate (R01570, EC 2.4.2.2). Catalysed by pyrimidine-nucleoside phosphorylase: pdp.
  dTTP => dTMP. dTTP + H2O <=> dTMP + Diphosphate (R11323, EC 3.6.1.-). Catalysed by nucleoside triphosphate pyrophosphatase: maf (HMPREF0351_10137).
  UTP => UMP. UTP + H2O <=> UMP + Diphosphate (R00662, EC 3.6.1.-). Catalysed by nucleoside triphosphate pyrophosphatase: maf.
  UTP => dUTP. UTP + Formate <=> dUTP + CO2 + H2O (R11635, EC 1.1.98.6). Catalysed by ribonucleoside-triphosphate reductase (formate): nrdD (HMPREF0351_10747).
  CTP => CMP. CTP + H2O <=> CMP + Diphosphate (R00515, EC 3.6.1.-). Catalysed by nucleoside triphosphate pyrophosphatase: maf.
  Cytosine <=> Cytidine. Cytidine + Orthophosphate <=> Cytosine + alpha-D-Ribose 1-phosphate (R02296, EC 2.4.2.2). Catalysed by pyrimidine-nucleoside phosphorylase: pdp.
  Cytidine => CMP. ATP + Cytidine <=> ADP + CMP (R00513, EC 2.7.1.48). Catalysed by uridine kinase: udk.
  Cytidine => CMP. UTP + Cytidine <=> UDP + CMP (R00516). Catalysed by uridine kinase: udk.
  CMP <=> CDP. ATP + CMP <=> ADP + CDP (R00512, EC 2.7.4.25). Catalysed by CMP/dCMP kinase: cmk (HMPREF0351_11107).
  dCMP => dUMP. dCMP + H2O <=> dUMP + Ammonia (R01663, EC 3.5.4.12). Catalysed by dCMP deaminase: comEB (HMPREF0351_11245).
  dCMP <=> dCDP. ATP + dCMP <=> ADP + dCDP (R01665, EC 2.7.4.25). Catalysed by CMP/dCMP kinase: cmk.
  2'-Deoxy-5-hydroxymethylcytidine-5'-diphosphate => 2'-Deoxy-5-hydroxymethylcytidine-5'-triphosphate. 2'-Deoxy-5-hydroxymethylcytidine-5'-diphosphate + ATP <=> 2'-Deoxy-5-hydroxymethylcytidine-5'-triphosphate + ADP (R00139, EC 2.7.4.6). Catalysed by nucleoside-diphosphate kinase: ndk.
  Deoxycytidine => Deoxyuridine. Deoxycytidine + H2O <=> Deoxyuridine + Ammonia (R02485, EC 3.5.4.5). Catalysed by cytidine deaminase: cdd (HMPREF0351_10040).
  Cytidine => CMP. GTP + Cytidine <=> GDP + CMP (R00517, EC 2.7.1.48). Catalysed by uridine kinase: udk.
  Cytidine => CMP. dATP + Cytidine <=> dADP + CMP (R01548). Catalysed by uridine kinase: udk.
  Cytidine => Uridine. Cytidine + H2O <=> Uridine + Ammonia (R01878, EC 3.5.4.5). Catalysed by cytidine deaminase: cdd.
  Cytidine => CMP. dGTP + Cytidine <=> dGDP + CMP (R02091). Catalysed by uridine kinase: udk.
  Cytidine => CMP. dCTP + Cytidine <=> dCDP + CMP (R02371). Catalysed by uridine kinase: udk.
  Cytidine => CMP. dUTP + Cytidine <=> dUDP + CMP (R02372). Catalysed by uridine kinase: udk.
  CTP => dCTP. CTP + Formate <=> dCTP + CO2 + H2O (R11636, EC 1.1.98.6). Catalysed by ribonucleoside-triphosphate reductase (formate): nrdD.
  2',3'-Cyclic UMP => 3'-UMP. 2',3'-Cyclic UMP + H2O <=> 3'-UMP (R03538, EC 3.1.4.16). Catalysed by 2',3'-cyclic-nucleotide 2'-phosphodiesterase: HMPREF0351_10133.
  2',3'-Cyclic CMP => 3'-CMP. 2',3'-Cyclic CMP + H2O <=> 3'-CMP (R03929, EC 3.1.4.16). Catalysed by 2',3'-cyclic-nucleotide 2'-phosphodiesterase: HMPREF0351_10133.

Modules complete in this genome:
  Pyrimidine ribonucleotide biosynthesis, UMP => UDP/UTP,CDP/CTP (M00052)
  Deoxyribonucleotide biosynthesis, ADP/GDP/CDP/UDP => dATP/dGTP/dCTP/dUTP (M00053)
  Pyrimidine deoxyribonucleotide biosynthesis, UDP => dTTP (M00938)
